blankName (saracardoso/Metabolic_Models): Drug metabolism (part 3 of 4)
Organism: Homo sapiens
572 reactions and 55 genes.

281. 3HPVSitr
   3'-S-hydroxy-pravastatin [endoplasmic reticulum] -> 3'-S-hydroxy-pravastatin [cytosol] Closed in the default model.

282. efflux of 3-S-hydroxy-pravastatin into bile
   ATP [cytosol] + H2O [cytosol] + 3'-S-hydroxy-pravastatin [cytosol] -> ADP [cytosol] + H+ [cytosol] + Pi [cytosol] + 3'-S-hydroxy-pravastatin [extracellular]
   Genes: ABCC2 or ABCB11 or ABCG2
   Evidence: PMID 16714062, 17177112 Closed in the default model.

283. 3-hydroxy pravastatin exit into portal blood
   3'-S-hydroxy-pravastatin [cytosol] <-> 3'-S-hydroxy-pravastatin [extracellular]
   Evidence: PMID 11192473

284. uptake of 3-hydroxy pravastatin by hepatocytes
   HCO3- [cytosol] + 3'-S-hydroxy-pravastatin [extracellular] -> HCO3- [extracellular] + 3'-S-hydroxy-pravastatin [cytosol]
   Genes: SLCO1B1 or SLCO2B1
   Evidence: PMID 17177112 Closed in the default model.

285. 3HPVSCOAhc
   ATP + CoA + 3'-S-hydroxy-pravastatin -> AMP + PPi + 3'-S-hydroxy-pravastatin-CoA  (cytosol)

286. conversion of 3-hydroxy simvastatin lactone to acid form, EC 3.1.1.2
   H2O + 3'-hydroxy-simvastatin-lactone form -> H+ + 3'-hydroxy-simvastatin-acid form  (cytosol)
   Genes: PON3
   Evidence: PMID 1976071, 9321523 Closed in the default model.

287. efflux of 3-hydroxy-simvastatin-acid form into bile
   ATP [cytosol] + H2O [cytosol] + 3'-hydroxy-simvastatin-acid form [cytosol] -> ADP [cytosol] + H+ [cytosol] + Pi [cytosol] + 3'-hydroxy-simvastatin-acid form [extracellular] Closed in the default model.

288. acid catalyzed rearrangement of 6-beta-hydroxy-simvastatin to 3-hydroxy simvastatin, EC 1.14.13.-, 1.14.14.1
   6'-beta-hydroxy simvastatin lactone -> 3'-hydroxy-simvastatin-lactone form  (endoplasmic reticulum)
   Genes: CYP2D6 or CYP3A5 or CYP2C8 or CYP3A4
   Evidence: PMID 9321523, 9804052, 1976071, 1971563, 15998357, 9217719, 16388406 Closed in the default model.

289. 3HSMVitr
   3'-hydroxy-simvastatin-lactone form [endoplasmic reticulum] -> 3'-hydroxy-simvastatin-lactone form [cytosol] Closed in the default model.

290. isomerization of pravastatin to 3-alpha-iso-pravastatin in hepatocytes
   pravastatin -> 3-alpha-iso-pravastatin  (cytosol)
   Evidence: PMID 9929499, 1680649, 11192473, 9804052 Closed in the default model.

291. oxidation of acetaminophen to 3-OH-acetaminophen in hepatocytes, EC 1.14.13.-
   H+ + NADPH + O2 + acetaminophen/paracetamol -> H2O + NADP+ + 3-hydroxy-acetaminophen  (endoplasmic reticulum)
   Genes: CYP2E1 or CYP2A6
   Evidence: PMID 11095574 Closed in the default model.

292. excretion of 4-beta-OH-gliclazide into bile
   ATP [cytosol] + H2O [cytosol] + 4-beta-OH-gliclazide [cytosol] -> ADP [cytosol] + H+ [cytosol] + Pi [cytosol] + 4-beta-OH-gliclazide [extracellular]
   Evidence: PMID 1794262 Closed in the default model.

293. oxidation of gliclazide to 4-beta-OH-gliclazide in hepatocytes
   H+ + NADPH + O2 + Gliclazide -> H2O + NADP+ + 4-beta-OH-gliclazide  (endoplasmic reticulum)
   Evidence: PMID 18204476, 1794262, 17517049, 8825191, 3984386 Closed in the default model.

294. 4BHGLZitr
   4-beta-OH-gliclazide [endoplasmic reticulum] -> 4-beta-OH-gliclazide [cytosol] Closed in the default model.

295. excretion of 4-beta-OH-gliclazide into hepatic vein
   4-beta-OH-gliclazide [cytosol] -> 4-beta-OH-gliclazide [extracellular]
   Evidence: PMID 8825191 Closed in the default model.

296. efflux of 4-OH-midazolam-glucuronide into hepatic vein
   4-OH-midazolam-glucuronide [cytosol] -> 4-OH-midazolam-glucuronide [extracellular]
   Evidence: PMID 18256203, 7199324 Closed in the default model.

297. glucuronidation of 4-OH-midazolam in enterocytes
   UDP-glucuronate + 4-OH-midazolam -> H+ + UDP + 4-OH-midazolam-glucuronide  (endoplasmic reticulum)
   Genes: UGT2B4 or UGT2B7 or UGT1A4
   Evidence: PMID 8689807, 3196361, 8185679, 18256203, 17998299 Closed in the default model.

298. 4HMDGLUCitr
   4-OH-midazolam-glucuronide [endoplasmic reticulum] -> 4-OH-midazolam-glucuronide [cytosol] Closed in the default model.

299. oxidation of midazolam to 4-OH-midazolam in hepatocytes, EC 1.14.13.-, 1.14.14.1
   H+ + NADPH + O2 + Midazolam -> H2O + NADP+ + 4-OH-midazolam  (endoplasmic reticulum)
   Genes: CYP3A5 or CYP3A4
   Evidence: PMID 8689807, 3196361, 8185679, 18256203, 17635335

300. 4OHMDZitr
   4-OH-midazolam [endoplasmic reticulum] -> 4-OH-midazolam [cytosol] Closed in the default model.

301. efflux of 4-OH-midazolam into hepatic vein
   4-OH-midazolam [cytosol] -> 4-OH-midazolam [extracellular]
   Evidence: PMID 18256203, 7199324 Closed in the default model.

302. oxidation of triol metabolite to 3-keto-5,6,-dihydroxy-pravastatin in hepatocytes, EC 1.14.13.-
   H+ + NADPH + O2 + triol metabolite of pravastatin -> 2 H2O + NADP+ + 3-keto-5,6,-dihydroxy-pravastatin  (endoplasmic reticulum)
   Genes: CYP3A4
   Evidence: PMID 9929499, 1680649, 9804052, 11192474 Closed in the default model.

303. 56DHPVSitr
   3-keto-5,6,-dihydroxy-pravastatin [endoplasmic reticulum] -> 3-keto-5,6,-dihydroxy-pravastatin [cytosol] Closed in the default model.

304. efflux of 3-keto-5,6,-dihydroxy-pravastatin into bile
   ATP [cytosol] + H2O [cytosol] + 3-keto-5,6,-dihydroxy-pravastatin [cytosol] -> ADP [cytosol] + H+ [cytosol] + Pi [cytosol] + 3-keto-5,6,-dihydroxy-pravastatin [extracellular]
   Genes: ABCC2 or ABCB11 or ABCG2
   Evidence: PMID 16714062, 17177112 Closed in the default model.

305. exit of 3-keto-5,6,-dihydroxy-pravastatin into hepatic vein
   3-keto-5,6,-dihydroxy-pravastatin [cytosol] -> 3-keto-5,6,-dihydroxy-pravastatin [extracellular]
   Evidence: PMID 1680649, 11192473, 9804052, 16714062, 18563955 Closed in the default model.

306. glucuronidation of 5-hydroxy-fluvastatin
   UDP-glucuronate + 5-hydroxy-fluvastatin -> H+ + UDP + 5-hydroxy-fluvastatin-glucuronide  (endoplasmic reticulum)
   Evidence: PMID 8104114 Closed in the default model.

307. oxidation of fluvastatin to 5-hydroxy-fluvastatin in hepatocytes, EC 1.14.13.-, 1.14.14.1
   H+ + NADPH + O2 + fluvastatin -> H2O + NADP+ + 5-hydroxy-fluvastatin  (endoplasmic reticulum)
   Genes: CYP2D6 or CYP2C9 or CYP2C8 or CYP3A4
   Evidence: PMID 10064574, 11368292, 8104114, 9804052 Closed in the default model.

308. glucuronidation of 6-hydroxy-fluvastatin
   UDP-glucuronate + 5-hydroxy-fluvastatin -> H+ + UDP + 6-hydroxy-fluvastatin-glucuronide  (endoplasmic reticulum)
   Evidence: PMID 8104114 Closed in the default model.

309. 5OHFVSitr
   5-hydroxy-fluvastatin [endoplasmic reticulum] -> 5-hydroxy-fluvastatin [cytosol] Closed in the default model.

310. efflux of 5-hydroxy-fluvastatin into bile for excretion into faeces
   ATP [cytosol] + H2O [cytosol] + 5-hydroxy-fluvastatin [cytosol] -> ADP [cytosol] + H+ [cytosol] + Pi [cytosol] + 5-hydroxy-fluvastatin [extracellular] Closed in the default model.

311. excretion of 6-alpha-OH-gliclazide into bile
   ATP [cytosol] + H2O [cytosol] + 6-alpha-OH-gliclazide [cytosol] -> ADP [cytosol] + H+ [cytosol] + Pi [cytosol] + 6-alpha-OH-gliclazide [extracellular]
   Evidence: PMID 1794262 Closed in the default model.

312. oxidation of gliclazide to 6-alpha-OH-gliclazide in hepatocytes
   H+ + NADPH + O2 + Gliclazide -> H2O + NADP+ + 6-alpha-OH-gliclazide  (endoplasmic reticulum)
   Evidence: PMID 18204476, 1794262, 17517049, 8825191, 3984386 Closed in the default model.

313. 6AHGLZitr
   6-alpha-OH-gliclazide [endoplasmic reticulum] -> 6-alpha-OH-gliclazide [cytosol] Closed in the default model.

314. excretion of 6-alpha-OH-gliclazide into hepatic vein
   6-alpha-OH-gliclazide [cytosol] -> 6-alpha-OH-gliclazide [extracellular]
   Evidence: PMID 8825191 Closed in the default model.

315. excretion of 6-beta-OH-gliclazide into bile
   ATP [cytosol] + H2O [cytosol] + 6-beta-OH-gliclazide [cytosol] -> ADP [cytosol] + H+ [cytosol] + Pi [cytosol] + 6-beta-OH-gliclazide [extracellular]
   Evidence: PMID 1794262 Closed in the default model.

316. excretion of 6-beta-OH-gliclazide-glucuronide into bile
   ATP [cytosol] + H2O [cytosol] + 6-beta-OH-gliclazide-glucuronide [cytosol] -> ADP [cytosol] + H+ [cytosol] + Pi [cytosol] + 6-beta-OH-gliclazide-glucuronide [extracellular]
   Evidence: PMID 1794262 Closed in the default model.

317. glucuronidation of 6-beta-OH-gliclazide-glucuronide in hepatocytes
   UDP-glucuronate + 6-beta-OH-gliclazide -> H+ + UDP + 6-beta-OH-gliclazide-glucuronide  (endoplasmic reticulum)
   Evidence: PMID 3984386 Closed in the default model.

318. 6BHGLZGLCitr
   6-beta-OH-gliclazide-glucuronide [endoplasmic reticulum] -> 6-beta-OH-gliclazide-glucuronide [cytosol] Closed in the default model.

319. excretion of 6-beta-OH-gliclazide-glucuronide into hepatic vein
   6-beta-OH-gliclazide-glucuronide [cytosol] -> 6-beta-OH-gliclazide-glucuronide [extracellular]
   Evidence: PMID 8825191 Closed in the default model.

320. oxidation of gliclazide to 6-beta-OH-gliclazide in hepatocytes, EC 1.14.13.-, 1.14.14.1
   H+ + NADPH + O2 + Gliclazide -> H2O + NADP+ + 6-beta-OH-gliclazide  (endoplasmic reticulum)
   Genes: CYP2D6 or CYP2C9 or CYP2C8 or CYP2C19
   Evidence: PMID 18204476, 1794262, 17517049, 8825191, 3984386 Closed in the default model.

321. 6BHGLZitr
   6-beta-OH-gliclazide [endoplasmic reticulum] -> 6-beta-OH-gliclazide [cytosol] Closed in the default model.

322. excretion of 6-beta-OH-gliclazide into hepatic vein
   6-beta-OH-gliclazide [cytosol] -> 6-beta-OH-gliclazide [extracellular]
   Evidence: PMID 8825191 Closed in the default model.

323. oxidation of 6-exomethylene simvastatin to 6-beta-hydroxy carboxy simvastatin lactone form, EC 1.14.13.-, 1.14.14.1
   NADPH + 2 O2 + 6'-exomethylene-simvastatin-lactone form -> H2O2 + NADP+ + 6'-beta-carboxy-simvastatin-lactone form  (endoplasmic reticulum)
   Genes: CYP2D6 or CYP3A5 or CYP2C8 or CYP3A4
   Evidence: PMID 9321523, 9804052, 1976071, 1971563, 15998357, 9217719, 16388406 Closed in the default model.

324. efflux of 6-epipravastatin into bile
   ATP [cytosol] + H2O [cytosol] + 6-epipravastatin [cytosol] -> ADP [cytosol] + H+ [cytosol] + Pi [cytosol] + 6-epipravastatin [extracellular]
   Genes: ABCC2 or ABCB11 or ABCG2
   Evidence: PMID 16714062, 17177112 Closed in the default model.

325. uptake of 6-epi-pravastatin by hepatocytes
   HCO3- [cytosol] + 6-epipravastatin [extracellular] -> HCO3- [extracellular] + 6-epipravastatin [cytosol]
   Genes: SLCO1B1 or SLCO2B1
   Evidence: PMID 17177112 Closed in the default model.

326. 6-epi-pravastatin exit into portal blood
   6-epipravastatin [cytosol] -> 6-epipravastatin [extracellular]
   Evidence: PMID 11192473 Closed in the default model.

327. isomerization of pravastatin to 6-epi-pravastatin in hepatocytes
   pravastatin -> 6-epipravastatin  (cytosol)
   Evidence: PMID 9929499, 1680649, 11192473, 9804052 Closed in the default model.

328. oxidation of 6-exomethylene simvastatin to 6-beta-hydroxy methyl simvastatin, EC 1.14.13.-, 1.14.14.1
   H+ + H2O + NADPH + O2 + 6'-exomethylene-simvastatin-lactone form -> H2O2 + NADP+ + 6'-beta-hydroxy-methyl-simvastatin-lactone form  (endoplasmic reticulum)
   Genes: CYP2D6 or CYP3A5 or CYP2C8 or CYP3A4
   Evidence: PMID 9321523, 9804052, 1976071, 1971563, 15998357, 9217719, 16388406 Closed in the default model.

329. conversion of 6-beta-hydroxy simvastatin lactone to acid form, EC 3.1.1.2
   H2O + 6'-beta-hydroxy simvastatin lactone -> H+ + 6'-beta-hydroxy simvastatin acid  (cytosol)
   Genes: PON3
   Evidence: PMID 1976071, 9321523 Closed in the default model.

330. efflux of 6-beta-hydroxy simvastatin acid into bile
   ATP [cytosol] + H2O [cytosol] + 6'-beta-hydroxy simvastatin acid [cytosol] -> ADP [cytosol] + H+ [cytosol] + Pi [cytosol] + 6'-beta-hydroxy simvastatin acid [extracellular] Closed in the default model.

331. oxidation of simvastatin to 6-beta-hydroxy simvastatin, EC 1.14.13.-, 1.14.14.1
   H+ + NADPH + O2 + simvastatin lactone form -> H2O + NADP+ + 6'-beta-hydroxy simvastatin lactone  (endoplasmic reticulum)
   Genes: CYP2D6 or CYP3A5 or CYP2C8 or CYP3A4
   Evidence: PMID 9321523, 9804052, 1976071, 1971563, 15998357, 9217719, 16388406 Closed in the default model.

332. 6HSMVitr
   6'-beta-hydroxy simvastatin lactone [endoplasmic reticulum] -> 6'-beta-hydroxy simvastatin lactone [cytosol] Closed in the default model.

333. oxidation of simvastatin to 6-exomethylene lactone form, EC 1.14.13.-, 1.14.14.1
   H+ + NADPH + O2 + simvastatin lactone form -> 2 H2O + NADP+ + 6'-exomethylene-simvastatin-lactone form  (endoplasmic reticulum)
   Genes: CYP2D6 or CYP3A5 or CYP2C8 or CYP3A4
   Evidence: PMID 9321523, 9804052, 1976071, 1971563, 15998357, 9217719, 16388406 Closed in the default model.

334. oxidation of fluvastatin to 6-hydroxy-fluvastatin in hepatocytes, EC 1.14.13.-
   H+ + NADPH + O2 + fluvastatin -> H2O + NADP+ + 6-hydroxy-fluvastatin  (endoplasmic reticulum)
   Genes: CYP2C9
   Evidence: PMID 10064574, 11368292, 8104114, 9804052 Closed in the default model.

335. excretion of 7-alpha-OH-gliclazide into bile
   ATP [cytosol] + H2O [cytosol] + 7-alpha-OH-gliclazide [cytosol] -> ADP [cytosol] + H+ [cytosol] + Pi [cytosol] + 7-alpha-OH-gliclazide [extracellular]
   Evidence: PMID 1794262 Closed in the default model.

336. oxidation of gliclazide to 7-alpha-OH-gliclazide in hepatocytes
   H+ + NADPH + O2 + Gliclazide -> H2O + NADP+ + 7-alpha-OH-gliclazide  (endoplasmic reticulum)
   Evidence: PMID 18204476, 1794262, 17517049, 8825191, 3984386 Closed in the default model.

337. 7AHGLZitr
   7-alpha-OH-gliclazide [endoplasmic reticulum] -> 7-alpha-OH-gliclazide [cytosol] Closed in the default model.

338. excretion of 7-alpha-OH-gliclazide into hepatic vein
   7-alpha-OH-gliclazide [cytosol] -> 7-alpha-OH-gliclazide [extracellular]
   Evidence: PMID 8825191 Closed in the default model.

339. excretion of 7-beta-OH-gliclazide into bile
   ATP [cytosol] + H2O [cytosol] + 7-beta-OH-gliclazide [cytosol] -> ADP [cytosol] + H+ [cytosol] + Pi [cytosol] + 7-beta-OH-gliclazide [extracellular]
   Evidence: PMID 1794262 Closed in the default model.

340. excretion of 7-beta-OH-gliclazide-glucuronide into bile
   ATP [cytosol] + H2O [cytosol] + 7-beta-OH-gliclazide-glucuronide [cytosol] -> ADP [cytosol] + H+ [cytosol] + Pi [cytosol] + 7-beta-OH-gliclazide-glucuronide [extracellular]
   Evidence: PMID 1794262 Closed in the default model.

341. glucuronidation of 7-beta-OH-gliclazide-glucuronide in hepatocytes
   UDP-glucuronate + 7-beta-OH-gliclazide -> H+ + UDP + 7-beta-OH-gliclazide-glucuronide  (endoplasmic reticulum)
   Evidence: PMID 3984386 Closed in the default model.

342. 7BHGLZGLCitr
   7-beta-OH-gliclazide-glucuronide [endoplasmic reticulum] -> 7-beta-OH-gliclazide-glucuronide [cytosol] Closed in the default model.

343. excretion of 7-beta-OH-gliclazide-glucuronide into hepatic vein
   7-beta-OH-gliclazide-glucuronide [cytosol] -> 7-beta-OH-gliclazide-glucuronide [extracellular]
   Evidence: PMID 8825191 Closed in the default model.

344. oxidation of gliclazide to 7-beta-OH-gliclazide in hepatocytes, EC 1.14.13.-, 1.14.14.1
   H+ + NADPH + O2 + Gliclazide -> H2O + NADP+ + 7-beta-OH-gliclazide  (endoplasmic reticulum)
   Genes: CYP2C9 or CYP2C8 or CYP2C19
   Evidence: PMID 18204476, 1794262, 17517049, 8825191, 3984386 Closed in the default model.

345. 7BHGLZitr
   7-beta-OH-gliclazide [endoplasmic reticulum] -> 7-beta-OH-gliclazide [cytosol] Closed in the default model.

346. excretion of 7-beta-OH-gliclazide into hepatic vein
   7-beta-OH-gliclazide [cytosol] -> 7-beta-OH-gliclazide [extracellular]
   Evidence: PMID 8825191 Closed in the default model.

347. efflux of acetaminophen by P-gp from the enterocytes into lumen, EC 3.6.3.44
   ATP [cytosol] + H2O [cytosol] + acetaminophen/paracetamol [cytosol] -> ADP [cytosol] + H+ [cytosol] + Pi [cytosol] + acetaminophen/paracetamol [extracellular]
   Genes: ABCB1
   Evidence: PMID 16930294, 20955690 Closed in the default model.

348. uptake of acetaminophen by enterocytes
   acetaminophen/paracetamol [extracellular] <-> acetaminophen/paracetamol [cytosol]
   Evidence: PMID 8165189, 34689

349. ACMPitr
   acetaminophen/paracetamol [cytosol] -> acetaminophen/paracetamol [endoplasmic reticulum] Closed in the default model.

350. glucuronidation of acetaminophen in hepatocytes, EC 2.4.1.17
   UDP-glucuronate + acetaminophen/paracetamol -> H+ + UDP + Acetaminophen glucuronide  (endoplasmic reticulum)
   Genes: UGT1A6 or UGT1A9 or UGT1A1
   Evidence: PMID 11714888, 11215692 Closed in the default model.

351. ACMPGLUitr
   Acetaminophen glucuronide [endoplasmic reticulum] -> Acetaminophen glucuronide [cytosol] Closed in the default model.

352. efflux of acetaminophen-glucuronide-conjugate from enterocytes into portal blood
   ATP [cytosol] + H2O [cytosol] + Acetaminophen glucuronide [cytosol] -> ADP [cytosol] + H+ [cytosol] + Pi [cytosol] + Acetaminophen glucuronide [extracellular]
   Genes: ABCC3 Closed in the default model.

353. uptake of acetaminophen-glucuronide-conjugate by the hepatocytes
   ATP [cytosol] + H2O [cytosol] + Acetaminophen glucuronide [extracellular] -> ADP [cytosol] + H+ [cytosol] + Pi [cytosol] + Acetaminophen glucuronide [cytosol]
   Genes: ABCC3 Closed in the default model.

354. NAPQIhr
   H+ + NADPH + O2 + acetaminophen/paracetamol -> 2 H2O + NADP+ + NAPQI  (endoplasmic reticulum) Closed in the default model.

355. TMACMPhr
   5 H+ + 6 NADPH + O2 + SAM + NAPQI + PAPS -> 5 H2O + 6 NADP+ + SAH + thiomethyl-conjugate-acetaminophen + PAP  (endoplasmic reticulum) Closed in the default model.

356. PAPitr
   PAP [endoplasmic reticulum] -> PAP [cytosol] Closed in the default model.

357. glucuronidation of thiomethyl-acetaminophen conjugate in hepatocytes
   UDP-glucuronate + thiomethyl-conjugate-acetaminophen -> H+ + UDP + glucuronide-thiomethyl-acetaminophen conjugate  (endoplasmic reticulum)
   Evidence: PMID 1026559 Closed in the default model.

358. formation of thiomethyl-sulphoxide-conjugate of acetaminophen in hepatocytes
   H+ + NADPH + O2 + thiomethyl-conjugate-acetaminophen -> H2O + NADP+ + thiomethyl-sulphoxide-conjugate-acetaminophen  (endoplasmic reticulum)
   Evidence: PMID 11215692 Closed in the default model.

359. glucuronidation of thiomethyl-sulphoxide-conjugate of acetaminophen in hepatocytes
   UDP-glucuronate + thiomethyl-sulphoxide-conjugate-acetaminophen -> H+ + UDP + thiomethyl-sulphoxide-acetaminophen-glucuronide  (endoplasmic reticulum)
   Evidence: PMID 1026559 Closed in the default model.

360. THSACMPitr
   thiomethyl-sulphoxide-conjugate-acetaminophen [endoplasmic reticulum] -> thiomethyl-sulphoxide-conjugate-acetaminophen [cytosol] Closed in the default model.

361. TMACMPitr
   thiomethyl-conjugate-acetaminophen [endoplasmic reticulum] -> thiomethyl-conjugate-acetaminophen [cytosol] Closed in the default model.

362. uptake of acetaminophen by the hepatocytes
   ATP [cytosol] + H2O [cytosol] + acetaminophen/paracetamol [extracellular] -> ADP [cytosol] + H+ [cytosol] + Pi [cytosol] + acetaminophen/paracetamol [cytosol]
   Genes: ABCC3 Closed in the default model.

363. uptake of acetaminophen-glutathione-conjugate into the enterocytes
   acetaminophen-glutathione-conjugate [extracellular] -> acetaminophen-glutathione-conjugate [cytosol]
   Evidence: PMID 533560 Closed in the default model.

364. efflux of acetaminophen-glutathione-conjugate from enterocytes into portal blood
   ATP [cytosol] + H2O [cytosol] + acetaminophen-glutathione-conjugate [cytosol] -> ADP [cytosol] + H+ [cytosol] + Pi [cytosol] + acetaminophen-glutathione-conjugate [extracellular]
   Genes: ABCC3 Closed in the default model.

365. uptake of acetaminophen-glutathione-conjugate by the hepatocytes
   ATP [cytosol] + H2O [cytosol] + acetaminophen-glutathione-conjugate [extracellular] -> ADP [cytosol] + H+ [cytosol] + Pi [cytosol] + acetaminophen-glutathione-conjugate [cytosol]
   Genes: ABCC3 Closed in the default model.

366. ACMPGLUTitr
   acetaminophen-glutathione-conjugate [cytosol] -> acetaminophen-glutathione-conjugate [endoplasmic reticulum] Closed in the default model.

367. ACMPGLUTTRsc
   acetaminophen-glutathione-conjugate -> glutamate + cysteine-conjugate-acetaminophen + glycine  (endoplasmic reticulum) Closed in the default model.

368. GLYitr
   glycine [endoplasmic reticulum] -> glycine [cytosol] Closed in the default model.

369. CYSACMPitr
   cysteine-conjugate-acetaminophen [endoplasmic reticulum] -> cysteine-conjugate-acetaminophen [cytosol] Closed in the default model.

370. acetylation of cysteine-conjugate-acetaminophen in hepatocytes
   acetyl-CoA + cysteine-conjugate-acetaminophen -> CoA + H+ + acetaminophen-mercapturate-conjugate/N-acetyl-cysteine-acetaminophen  (cytosol)
   Evidence: PMID 11215692 Closed in the default model.

371. efflux of acetaminophen-mercapturate-conjugate from enterocytes into portal blood
   ATP [cytosol] + H2O [cytosol] + acetaminophen-mercapturate-conjugate/N-acetyl-cysteine-acetaminophen [cytosol] -> ADP [cytosol] + H+ [cytosol] + Pi [cytosol] + acetaminophen-mercapturate-conjugate/N-acetyl-cysteine-acetaminophen [extracellular]
   Genes: ABCC3 Closed in the default model.

372. uptake of acetaminophen-mercapturate-conjugate by the hepatocytes
   ATP [cytosol] + H2O [cytosol] + acetaminophen-mercapturate-conjugate/N-acetyl-cysteine-acetaminophen [extracellular] -> ADP [cytosol] + H+ [cytosol] + Pi [cytosol] + acetaminophen-mercapturate-conjugate/N-acetyl-cysteine-acetaminophen [cytosol]
   Genes: ABCC3 Closed in the default model.

373. efflux of cysteine-conjugate-acetaminophen into hepatic vein
   ATP [cytosol] + H2O [cytosol] + cysteine-conjugate-acetaminophen [cytosol] -> ADP [cytosol] + H+ [cytosol] + Pi [cytosol] + cysteine-conjugate-acetaminophen [extracellular]
   Evidence: PMID 1026559, 11215692 Closed in the default model.

374. alternative pathway for formation of AM19 from AM1 in hepatocytes, EC 1.14.13.-, 1.14.14.1
   H+ + NADPH + O2 + AM1 (cyclosporine) -> H2O + NADP+ + AM19 (cyclosporine)  (endoplasmic reticulum)
   Genes: CYP3A5 or CYP3A4
   Evidence: PMID 8595701

375. AM19CSitr
   AM19 (cyclosporine) [endoplasmic reticulum] <-> AM19 (cyclosporine) [cytosol]

376. efflux of AM19-cyclosporine into bile
   ATP [cytosol] + H2O [cytosol] + AM19 (cyclosporine) [cytosol] -> ADP [cytosol] + H+ [cytosol] + Pi [cytosol] + AM19 (cyclosporine) [extracellular]
   Evidence: PMID 8361996, 8595701, 3276417, 1788988 Closed in the default model.

377. efflux of AM19-cyclosporine into hepatic vein
   AM19 (cyclosporine) [cytosol] <-> AM19 (cyclosporine) [extracellular]
   Evidence: PMID 8361996, 8595701, 3276417, 1788988

378. oxidation of AM9 to AM19 (cyclosporine) in hepatocytes
   H+ + NADPH + O2 + AM9 (cyclosporine) -> H2O + NADP+ + AM19 (cyclosporine)  (endoplasmic reticulum)
   Evidence: PMID 8361996, 2568911, 10503812 Closed in the default model.

379. demethylation of AM1A to AM1A4N in hepatocytes
   H+ + SAH + AM1A (cyclosporine) -> SAM + AM1A4N (cyclosporine)  (cytosol)
   Evidence: PMID 8361996, 2568911, 10503812 Closed in the default model.

380. efflux of AM1A4N-cyclosporine into bile
   ATP [cytosol] + H2O [cytosol] + AM1A4N (cyclosporine) [cytosol] -> ADP [cytosol] + H+ [cytosol] + Pi [cytosol] + AM1A4N (cyclosporine) [extracellular]
   Evidence: PMID 1788988, 8361996, 8595701, 3276417 Closed in the default model.

381. oxidation of AM1c to AM1Ac in hepatocytes (alternative mechanism)
   O2 + AM1c (cyclosporine) -> H+ + H2O + AM1Ac (cyclosporine)  (endoplasmic reticulum)
   Evidence: PMID 8595701, 8361996 Closed in the default model.

382. formation of AM1A-cyclosporine in hepatocytes
   NADPH + O2 + AM1AL (cyclosporine) -> H2O + NADP+ + AM1A (cyclosporine)  (endoplasmic reticulum)
   Evidence: PMID 8361996, 2568911, 10503812 Closed in the default model.

383. AM1ACSitr
   AM1A (cyclosporine) [endoplasmic reticulum] -> AM1A (cyclosporine) [cytosol] Closed in the default model.

384. efflux of AM1A-cyclosporine into bile
   ATP [cytosol] + H2O [cytosol] + AM1A (cyclosporine) [cytosol] -> ADP [cytosol] + H+ [cytosol] + Pi [cytosol] + AM1A (cyclosporine) [extracellular]
   Evidence: PMID 8361996, 8595701, 3276417, 1788988 Closed in the default model.

385. efflux of AM1A (cyclosporine) into portal blood
   AM1A (cyclosporine) [cytosol] -> AM1A (cyclosporine) [extracellular]
   Evidence: PMID 8849485, 1389941, 8361996, 8595701 Closed in the default model.

386. formation of AM1AL-cyclosporine in hepatocytes
   NADP+ + AM1 (cyclosporine) -> H+ + NADPH + AM1AL (cyclosporine)  (cytosol)
   Evidence: PMID 8361996, 2568911, 10503812 Closed in the default model.

387. efflux of AM1AL-cyclosporine into bile
   ATP [cytosol] + H2O [cytosol] + AM1AL (cyclosporine) [cytosol] -> ADP [cytosol] + H+ [cytosol] + Pi [cytosol] + AM1AL (cyclosporine) [extracellular]
   Evidence: PMID 1788988, 8361996, 8595701, 3276417 Closed in the default model.

388. efflux of AM1AL (cyclosporine) into portal blood
   AM1AL (cyclosporine) [cytosol] -> AM1AL (cyclosporine) [extracellular]
   Evidence: PMID 8849485, 1389941, 8361996, 8595701 Closed in the default model.

389. AM1ALCSitr
   AM1AL (cyclosporine) [cytosol] -> AM1AL (cyclosporine) [endoplasmic reticulum] Closed in the default model.

390. demethylation of AM1c9 to AM1c4N9 in hepatocytes (alternative mechanism)
   H+ + SAH + AM1c9 (cyclosporine) -> SAM + AM1c4N9 (cyclosporine)  (cytosol)
   Evidence: PMID 8595701, 8361996 Closed in the default model.

391. efflux of AM1c4N9-cyclosporine into bile
   ATP [cytosol] + H2O [cytosol] + AM1c4N9 (cyclosporine) [cytosol] -> ADP [cytosol] + H+ [cytosol] + Pi [cytosol] + AM1c4N9 (cyclosporine) [extracellular]
   Evidence: PMID 1788988, 8361996, 8595701, 3276417 Closed in the default model.

392. oxidation of AM1c to AM1c9 in hepatocytes (alternative mechanism)
   H+ + NADPH + O2 + AM1c (cyclosporine) -> H2O + NADP+ + AM1c9 (cyclosporine)  (endoplasmic reticulum)
   Evidence: PMID 8595701, 8361996 Closed in the default model.

393. AM1C9CSitr
   AM1c9 (cyclosporine) [endoplasmic reticulum] -> AM1c9 (cyclosporine) [cytosol] Closed in the default model.

394. efflux of AM1c9-cyclosporine into bile
   ATP [cytosol] + H2O [cytosol] + AM1c9 (cyclosporine) [cytosol] -> ADP [cytosol] + H+ [cytosol] + Pi [cytosol] + AM1c9 (cyclosporine) [extracellular]
   Evidence: PMID 8361996, 8595701, 3276417, 1788988 Closed in the default model.

395. efflux of AM1c9-cyclosporine into hepatic vein
   AM1c9 (cyclosporine) [cytosol] -> AM1c9 (cyclosporine) [extracellular]
   Evidence: PMID 8361996, 8595701, 3276417, 1788988 Closed in the default model.

396. oxidation of cyclosporine to AM1c in hepatocytes
   H+ + NADPH + O2 + cyclosporine -> H2O + NADP+ + AM1c (cyclosporine)  (endoplasmic reticulum)
   Evidence: PMID 8361996, 2568911, 10503812 Closed in the default model.

397. glucuronidation of AM1c in hepatocytes
   UDP-glucuronate + AM1c (cyclosporine) -> H+ + UDP + AM1c-glucuronide (cyclosporine)  (endoplasmic reticulum)
   Evidence: PMID 8361996 Closed in the default model.

398. AM1CCSitr
   AM1c (cyclosporine) [endoplasmic reticulum] -> AM1c (cyclosporine) [cytosol] Closed in the default model.

399. efflux of AM1c-cyclosporine into bile
   ATP [cytosol] + H2O [cytosol] + AM1c (cyclosporine) [cytosol] -> ADP [cytosol] + H+ [cytosol] + Pi [cytosol] + AM1c (cyclosporine) [extracellular]
   Evidence: PMID 8361996, 8595701, 3276417, 1788988 Closed in the default model.

400. efflux of AM1c-cyclosporine into hepatic vein
   AM1c (cyclosporine) [cytosol] -> AM1c (cyclosporine) [extracellular]
   Evidence: PMID 8361996, 8595701, 3276417, 1788988 Closed in the default model.

401. oxidation of cyclosporine to AM1 in hepatocytes, EC 1.14.13.-, 1.14.14.1
   H+ + NADPH + O2 + cyclosporine -> H2O + NADP+ + AM1 (cyclosporine)  (endoplasmic reticulum)
   Genes: CYP3A5 or CYP3A4
   Evidence: PMID 8361996, 2568911, 10503812

402. AM1CSAitr
   AM1 (cyclosporine) [endoplasmic reticulum] -> AM1 (cyclosporine) [cytosol] Closed in the default model.

403. efflux of AM1 (cyclosporine) into portal blood
   AM1 (cyclosporine) [cytosol] -> AM1 (cyclosporine) [extracellular]
   Evidence: PMID 8849485, 1389941, 8361996, 8595701 Closed in the default model.

404. efflux of AM1-cyclosporine into bile
   ATP [cytosol] + H2O [cytosol] + AM1 (cyclosporine) [cytosol] -> ADP [cytosol] + H+ [cytosol] + Pi [cytosol] + AM1 (cyclosporine) [extracellular]
   Evidence: PMID 8361996, 8595701, 3276417, 1788988 Closed in the default model.

405. demethylation of AM9 to AM4N9 in hepatocytes
   H+ + SAH + AM9 (cyclosporine) -> SAM + AM4N9 (cyclosporine)  (cytosol)
   Evidence: PMID 8361996, 2568911, 10503812

406. efflux of AM4N9-cyclosporine into hepatic vein
   AM4N9 (cyclosporine) [cytosol] <-> AM4N9 (cyclosporine) [extracellular]
   Evidence: PMID 8361996, 8595701, 3276417, 1788988

407. efflux of AM4N9-cyclosporine into bile
   ATP [cytosol] + H2O [cytosol] + AM4N9 (cyclosporine) [cytosol] -> ADP [cytosol] + H+ [cytosol] + Pi [cytosol] + AM4N9 (cyclosporine) [extracellular]
   Evidence: PMID 8361996, 8595701, 3276417, 1788988 Closed in the default model.

408. oxidation of AM4N to AM4N9 in hepatocytes
   H+ + NADPH + O2 + AM4N (cyclosporine) -> H2O + NADP+ + AM4N9 (cyclosporine)  (endoplasmic reticulum)
   Evidence: PMID 8361996, 2568911, 10503812 Closed in the default model.

409. AM4N9CSitr
   AM4N9 (cyclosporine) [endoplasmic reticulum] -> AM4N9 (cyclosporine) [cytosol] Closed in the default model.

410. demethylation of cyclosporine to AM4N in hepatocytes
   H+ + SAH + cyclosporine -> SAM + AM4N (cyclosporine)  (cytosol)
   Evidence: PMID 8361996, 2568911, 10503812 Closed in the default model.

411. efflux of AM4N-cyclosporine into bile
   ATP [cytosol] + H2O [cytosol] + AM4N (cyclosporine) [cytosol] -> ADP [cytosol] + H+ [cytosol] + Pi [cytosol] + AM4N (cyclosporine) [extracellular]
   Evidence: PMID 8361996, 8595701, 3276417, 1788988 Closed in the default model.

412. efflux of AM4N (cyclosporine) into portal blood
   AM4N (cyclosporine) [cytosol] -> AM4N (cyclosporine) [extracellular]
   Evidence: PMID 8849485, 1389941, 8361996, 8595701 Closed in the default model.

413. AM4NCSitr
   AM4N (cyclosporine) [cytosol] -> AM4N (cyclosporine) [endoplasmic reticulum] Closed in the default model.

414. oxidation of cyclosporine to AM9 in hepatocytes, EC 1.14.13.-, 1.14.14.1
   H+ + NADPH + O2 + cyclosporine -> H2O + NADP+ + AM9 (cyclosporine)  (endoplasmic reticulum)
   Genes: CYP3A5 or CYP3A4
   Evidence: PMID 8361996, 2568911, 10503812

415. AM9CSAitr
   AM9 (cyclosporine) [endoplasmic reticulum] <-> AM9 (cyclosporine) [cytosol]

416. efflux of AM9-cyclosporine into bile
   ATP [cytosol] + H2O [cytosol] + AM9 (cyclosporine) [cytosol] -> ADP [cytosol] + H+ [cytosol] + Pi [cytosol] + AM9 (cyclosporine) [extracellular]
   Evidence: PMID 8361996, 8595701, 3276417, 1788988 Closed in the default model.

417. efflux of AM9 (cyclosporine) into portal blood
   AM9 (cyclosporine) [cytosol] -> AM9 (cyclosporine) [extracellular]
   Evidence: PMID 8849485, 1389941, 8361996, 8595701 Closed in the default model.

418. excretion of carboxy-gliclazide into bile
   ATP [cytosol] + H2O [cytosol] + carboxy-gliclazide [cytosol] -> ADP [cytosol] + H+ [cytosol] + Pi [cytosol] + carboxy-gliclazide [extracellular]
   Evidence: PMID 1794262 Closed in the default model.

419. oxidation of methyl-hydroxy-gliclazide to carboxy-gliclazide in hepatocytes
   O2 + Methyl-hydroxy-gliclazide -> H+ + H2O + carboxy-gliclazide  (endoplasmic reticulum)
   Evidence: PMID 18204476, 1794262, 17517049, 8825191, 3984386 Closed in the default model.

420. CRGLZitr
   carboxy-gliclazide [endoplasmic reticulum] -> carboxy-gliclazide [cytosol] Closed in the default model.

421. excretion of carboxy-gliclazide into hepatic vein
   carboxy-gliclazide [cytosol] -> carboxy-gliclazide [extracellular]
   Evidence: PMID 8825191 Closed in the default model.

422. hydroxylation of cerivastatin-M1 to M24 in hepatocytes, EC 1.14.14.1, 1.14.13.-
   H+ + NADPH + O2 + cerivastatin-M1 -> H2O + NADP+ + cerivastatin-M24  (endoplasmic reticulum)
   Genes: CYP2C8 or CYP3A4
   Evidence: PMID 10976657, 12433802, 9172950, 10976657, 20739906, 9804052, 11129127 Closed in the default model.

423. CRVSM24itr
   cerivastatin-M24 [endoplasmic reticulum] -> cerivastatin-M24 [cytosol] Closed in the default model.

424. efflux of cerivastatin-M24 into bile
   ATP [cytosol] + H2O [cytosol] + cerivastatin-M24 [cytosol] -> ADP [cytosol] + H+ [cytosol] + Pi [cytosol] + cerivastatin-M24 [extracellular]
   Genes: ABCG2 Closed in the default model.